Purine metabolism in an organism or community that the file does not name
Subsystem of YT_bin_6_pep (JianfengLiu1/Biohydrogen_GEMs_iMeta), a genome-scale metabolic model of an organism or community that the file does not name. It holds 7 reactions and 3 genes.
The model file names no subsystems; reactions are grouped by the subsystem or pathway that their identifiers have in BiGG, VMH, KEGG or MetaCyc, so a group may be only a fragment of its pathway.

1. DGTP:pyruvate 2-O-phosphotransferase, cytosol, EC 2.7.1.40
   DGDP + H+ + Phosphoenolpyruvate → DGTP + Pyruvate  (cytosol)
   Rhea 30791, 30792; KEGG R01858; MetaNetX MNXR95613

2. AP3S
   ADP + ATP + 4 H+ → P1,P3-Bis(5-adenosyl) triphosphate + Diphosphate  (cytosol)
   Genes: YT_bin_6_GM000984

3. TPHAP
   H2O + P1,P3-Bis(5-adenosyl) triphosphate → ADP + AMP + 5 H+  (cytosol)

4. Deoxyguanosine kinase, EC 2.7.1.113, 2.7.1.145, 2.7.1.74
   ATP + Deoxyguanosine → ADP + DGMP + H+  (cytosol)
   Genes: YT_bin_6_GM000303
   Rhea 19201, 19202; KEGG R01967; MetaNetX MNXR97323

5. GDPDPKE
   ATP + GTP + 6 H+ → AMP + PppGpp  (cytosol)
   Genes: YT_bin_6_GM000873

6. PPGPPDPE
   H2O + PppGpp → GTP + 7 H+ + Diphosphate  (cytosol)
   Genes: YT_bin_6_GM000873

7. DATP:pyruvate O2-phosphotransferase Purine metabolism EC:2.7.1.40
   DADP + H+ + Phosphoenolpyruvate → DATP + Pyruvate  (cytosol)
   Rhea 30727, 30728; KEGG R01138; MetaNetX MNXR97145

Genes: YT_bin_6_GM000984, YT_bin_6_GM000303, YT_bin_6_GM000873